Inorganic Ion Transport and Metabolism in Bordetella hinzii F582
Subsystem of EMBL GEMs Bordetella hinzii F582, a genome-scale metabolic model of Bordetella hinzii F582. It holds 42 reactions and 38 genes.
The model file names no subsystems; reactions are grouped by the subsystem or pathway that their identifiers have in BiGG, VMH, KEGG or MetaCyc, so a group may be only a fragment of its pathway.

1. Calcium / sodium antiporter (1:1) (CAt6pp)
   Calcium [cytosol] + Sodium [periplasm] <-> Sodium [cytosol] + Calcium [periplasm]
   Genes: EL326_RS21310 [WP_029578965_1]

2. Cadmium (+2) transport in via permease (no H+) (CD2tpp)
   Cadmium [periplasm] -> Cadmium [cytosol]
   Genes: WP_029580656.1

3. Chloride transport out via proton antiport (2:1) (periplasm) (CLt3_2pp)
   H+ [cytosol] + 2 Chloride [periplasm] -> 2 Chloride [cytosol] + H+ [periplasm]
   Genes: WP_080666561.1

4. Cobalt transport in via permease (no H+) (COBALT2tpp)
   Co2+ [periplasm] -> Co2+ [cytosol]
   Genes: WP_029580656.1

5. Cuprous Oxidase (Cu+1) (CU1Opp), EC 1.16.3
   4 Cu+ + 4 H+ + O2 -> 4 Cu2+ + 2 H2O  (periplasm)
   Genes: WP_029580049.1

6. Copper transport in via permease (no H+) (CU2tpp)
   Cu2+ [periplasm] -> Cu2+ [cytosol]
   Genes: WP_029580656.1

7. Copper (Cu+2) ABC transporter (periplasm) (CU2abcpp), EC 3.6.3.4
   ATP [cytosol] + Cu2+ [cytosol] + H2O [cytosol] -> ADP [cytosol] + H+ [cytosol] + Phosphate [cytosol] + Cu2+ [periplasm]
   Genes: EL326_RS05695 [WP_029581125_1]

8. FMNH2-dependent monooxygenase (FDMO), EC 1.14.14.5
   Reduced FMN + Isethionic acid + O2 -> FMN + Glycolaldehyde + H+ + H2O + Sulfite  (cytosol)
   Genes: WP_029581392.1 or WP_032956015.1

9. FMNH2-dependent monooxygenase (methanesulfonate) (FDMO2), EC 1.14.14.5
   Reduced FMN + Methanesulfonate + O2 -> Formaldehyde + FMN + H+ + H2O + Sulfite  (cytosol)
   Genes: WP_029581392.1 or WP_032956015.1

10. FMNH2-dependent monooxygenase (ethanesulfonate) (FDMO3)
   Ethanesulfonate + Reduced FMN + O2 -> Acetaldehyde + FMN + H+ + H2O + Sulfite  (cytosol)
   Genes: WP_029581392.1 or WP_032956015.1

11. FMNH2-dependent monooxygenase (butanesulfonate) (FDMO4), EC 1.14.14.5
   Butanesulfonate + Reduced FMN + O2 -> Butanal + FMN + H+ + H2O + Sulfite  (cytosol)
   Genes: WP_029581392.1 or WP_032956015.1

12. FMNH2-dependent monooxygenase (sulfoacetate) (FDMO6)
   Reduced FMN + O2 + Sulfoacetate -> FMN + Glyoxylate + H+ + H2O + Sulfite  (cytosol)
   Genes: WP_029581392.1 or WP_032956015.1

13. Iron (II) transport via ABC system (periplasm) (FE2abcpp)
   ATP [cytosol] + H2O [cytosol] + Fe2+ [periplasm] -> ADP [cytosol] + Fe2+ [cytosol] + H+ [cytosol] + Phosphate [cytosol]
   Genes: WP_080666602.1

14. Iron (II) transport in via proton symport (periplasm) (FE2t2pp)
   Fe2+ [periplasm] + H+ [periplasm] -> Fe2+ [cytosol] + H+ [cytosol]
   Genes: WP_029580481.1

15. Iron (+2) transport in via permease (no H+) (FE2tpp)
   Fe2+ [periplasm] -> Fe2+ [cytosol]
   Genes: WP_029580656.1

16. Fe-enterobactin transport via ABC system (periplasm) (FEENTERabcpp), EC 3.6.3.34
   ATP [cytosol] + H2O [cytosol] + Fe-enterobactin [periplasm] -> ADP [cytosol] + Fe-enterobactin [cytosol] + H+ [cytosol] + Phosphate [cytosol]

17. Fe-enterobactin reduction (Fe(III)-unloading) (FEENTERR1)
   Flavin adenine dinucleotide reduced + 2 Fe-enterobactin -> 2 Enterochelin + Flavin adenine dinucleotide oxidized + 2 Fe2+ + 2 H+  (cytosol)

18. Enterochelin transport (secretion periplasm) (FEENTERtex)
   Enterochelin [periplasm] + H+ [periplasm] -> H+ [cytosol] + Enterochelin [extracellular space]
   Genes: pstS [WP_029577455_1] or EL326_RS14110 [WP_029580077_1]

19. Ferroxidase (FEROpp), EC 1.16.3.1
   4 Fe2+ + 4 H+ + O2 -> 4 Fe3+ + 2 H2O  (periplasm)
   Genes: WP_029580049.1

20. Iron (III) transport via ABC system (periplasm to cytoplasm) (FE3abcpp), EC 3.6.3.30
   ATP [cytosol] + H2O [cytosol] + Fe3+ [periplasm] -> ADP [cytosol] + Fe3+ [cytosol] + H+ [cytosol] + Phosphate [cytosol]
   Genes: EL326_RS08700 [WP_029578638_1] and EL326_RS03970 [WP_029580815_1] and EL326_RS03975 [WP_029580816_1]

21. Magnesium (Mg+2) ABC transporter (ubtake, periplasm) (MG2uabcpp), EC 3.6.3.2
   ATP [cytosol] + H2O [cytosol] + Magnesium [periplasm] -> ADP [cytosol] + H+ [cytosol] + Magnesium [cytosol] + Phosphate [cytosol]
   Genes: mgtE [WP_029578516_1] or WP_029578967.1

22. Manganese transport in via permease (no H+) (MN2tpp)
   Mn2+ [periplasm] -> Mn2+ [cytosol]
   Genes: WP_029580656.1

23. Molybdate transport via ABC system (periplasm) (MOBDabcpp), EC 3.6.3.29
   ATP [cytosol] + H2O [cytosol] + Molybdate [periplasm] -> ADP [cytosol] + H+ [cytosol] + Molybdate [cytosol] + Phosphate [cytosol]
   Genes: EL326_RS08245 [WP_029577266_1] and cysT [WP_029577267_1] and EL326_RS08230 [WP_029577269_1] and cysW [WP_032955089_1]

24. Sodium proton antiporter (H:NA is 2) (periplasm) (NAt3_2pp)
   Sodium [cytosol] + 2 H+ [periplasm] -> 2 H+ [cytosol] + Sodium [periplasm]
   Genes: WP_032960398.1

25. Sodium transport out via proton antiport (cytoplasm to periplasm) (NAt3pp)
   Sodium [cytosol] + H+ [periplasm] -> H+ [cytosol] + Sodium [periplasm]
   Genes: WP_029577734.1 or EL326_RS11135 [WP_029581360_1] or EL326_RS10150 [WP_032959549_1] or WP_032959817.1

26. Ammonia reversible transport (periplasm) (NH4tpp)
   Ammonium [periplasm] <-> Ammonium [cytosol]
   Genes: amt [WP_029579580_1] (can also be spontaneous)

27. NO transport (diffusion) (NOtpp)
   Nitric oxide [periplasm] <-> Nitric oxide [cytosol]
   Genes: none (spontaneous)

28. O2 transport via diffusion (periplasm) (O2tpp)
   O2 [periplasm] <-> O2 [cytosol]
   Genes: none (spontaneous)

29. Phosphate reversible transport via symport (periplasm) (PIt2rpp)
   H+ [periplasm] + Phosphate [periplasm] <-> H+ [cytosol] + Phosphate [cytosol]
   Genes: EL326_RS00625 [WP_029577536_1]

30. Phosphate transport via ABC system (uptake, periplasm) (PIuabcpp), EC 3.6.3.27
   ATP [cytosol] + H2O [cytosol] + Phosphate [periplasm] -> ADP [cytosol] + H+ [cytosol] + 2 Phosphate [cytosol]
   Genes: pstB [WP_029577452_1] and pstA [WP_029577453_1] and pstC [WP_029577454_1] and pstS [WP_029577455_1]

31. Salmochelin S4 Fe III transport via ABC system periplasm (SALCHS4FEabcpp)
   ATP [cytosol] + H2O [cytosol] + Salmochelin-S4-Fe-III [periplasm] -> ADP [cytosol] + H+ [cytosol] + Phosphate [cytosol] + Salmochelin-S4-Fe-III [cytosol]

32. Salmochelin S4 Fe III reduction Fe III unloading (SALCHS4FER1)
   Flavin adenine dinucleotide reduced + 2 Salmochelin-S4-Fe-III -> Flavin adenine dinucleotide oxidized + 2 Fe2+ + 2 H+ + 2 Salmochelin-S4  (cytosol)

33. Salmochelin S4 transport secretion periplasm (SALCHS4tex)
   H+ [periplasm] + Salmochelin-S4 [periplasm] -> H+ [cytosol] + Salmochelin-S4 [extracellular space]

34. Sulfate transport via ABC system (periplasm) (SULabcpp), EC 3.6.3.25
   ATP [cytosol] + H2O [cytosol] + Sulfate [periplasm] -> ADP [cytosol] + H+ [cytosol] + Phosphate [cytosol] + Sulfate [cytosol]
   Genes: EL326_RS08245 [WP_029577266_1] and cysT [WP_029577267_1] and EL326_RS08230 [WP_029577269_1] and cysW [WP_032955089_1]

35. Thiosulfate transport via ABC system (periplasm) (TSULabcpp), EC 3.6.3.25
   ATP [cytosol] + H2O [cytosol] + Thiosulfate [periplasm] -> ADP [cytosol] + H+ [cytosol] + Phosphate [cytosol] + Thiosulfate [cytosol]
   Genes: EL326_RS08245 [WP_029577266_1] and cysT [WP_029577267_1] and EL326_RS08230 [WP_029577269_1] and cysW [WP_032955089_1]

36. Zinc transport in via permease (no H+) (ZN2tpp)
   Zinc [periplasm] -> Zinc [cytosol]
   Genes: WP_029580656.1

37. Potassium ABC transporter (periplasm) (Kabcpp), EC 3.6.3.12
   ATP [cytosol] + H2O [cytosol] + Potassium [periplasm] -> ADP [cytosol] + H+ [cytosol] + Potassium [cytosol] + Phosphate [cytosol]
   Genes: kdpC [WP_029579038_1] and WP_029579039.1 and WP_029579040.1

38. Potassium transport out via proton antiport (periplasm) (Kt3pp)
   Potassium [cytosol] + H+ [periplasm] -> H+ [cytosol] + Potassium [periplasm]
   Genes: EL326_RS09625 [WP_029578815_1] or EL326_RS11135 [WP_029581360_1] or EL326_RS10150 [WP_032959549_1]

39. Potassium transport in via proton symport (periplasm) (Kt2pp)
   H+ [periplasm] + Potassium [periplasm] -> H+ [cytosol] + Potassium [cytosol]
   Genes: WP_029578018.1 or EL326_RS07220 [WP_029579627_1] or trkA [WP_029579749_1] or (EL326_RS17790 [WP_029579748_1] and trkA [WP_029579749_1])

40. Nickle (Ni+2) ABC transporter (periplasm) (NI2abcpp), EC 3.6.3.24
   ATP [cytosol] + H2O [cytosol] + Nickel [cytosol] -> ADP [cytosol] + H+ [cytosol] + Phosphate [cytosol] + Nickel [periplasm]

41. Nickel transport via ABC system (uptake, periplasm) (NI2uabcpp), EC 3.6.3.24
   ATP [cytosol] + H2O [cytosol] + Nickel [periplasm] -> ADP [cytosol] + H+ [cytosol] + Nickel [cytosol] + Phosphate [cytosol]
   Genes: WP_029578967.1

42. Nickle (Ni+2) transport out via proton antiport (periplasm) (NI2t3pp)
   Nickel [cytosol] + H+ [periplasm] -> H+ [cytosol] + Nickel [periplasm]